Cardiolipin Biosynthesis CL(i-15:0/i-18:0/i-20:0/a-25:0) (PW551649)

Organism: Mus musculus
Category: Metabolic
Propagated by homology from PW485310

Reactions among these elements:
1. Dihydroxyacetone phosphate + NADH => Glycerol 3-phosphate + NAD; catalyst: Glycerol-3-phosphate dehydrogenase [NAD(+)], cytoplasmic (Gpd1)
2. Isopentadecanoyl-CoA + Glycerol 3-phosphate => Coenzyme A + LysoPA(i-15:0/0:0); catalyst: Glycerol-3-phosphate acyltransferase

Proteins:
Glycerol-3-phosphate dehydrogenase [NAD(+)], cytoplasmic (Gpd1, P13707); Glycerol-3-phosphate dehydrogenase [NAD(+)], cytoplasmic (Gpd1, Q5DTS5); 1-Acyl-sn-glycerol-3-phosphate acyltransferase epsilon (Agpat5, Q9D1E8); 1-acyl-sn-glycerol-3-phosphate acyltransferase epsilon (Agpat5, Q8CGN6); Phosphatidate cytidylyltransferase 2 (Cds2, Q99L43); Phosphatidate cytidylyltransferase 2 (Cds2, Q6NSU1); CDP-diacylglycerol--glycerol-3-phosphate 3-phosphatidyltransferase, mitochondrial (Pgs1, Q8BHF7); CDP-diacylglycerol--glycerol-3-phosphate 3-phosphatidyltransferase, mitochondrial (Pgs1, Q8R4R7); Phosphatidylglycerophosphatase and protein-tyrosine phosphatase 1 (Ptpmt1, Q66GT5); Phosphatidylglycerophosphatase and protein-tyrosine phosphatase 1 (Ptpmt1, Q9D622); Glycerol-3-phosphate acyltransferase; Cardiolipin synthase

Genes in the diagram:
Gpam, Crls1

Metabolites:
CDP-DG(i-15:0/i-18:0); CDP-DG(i-20:0/a-25:0); Coenzyme A; Cytidine monophosphate; Cytidine triphosphate; Dihydroxyacetone phosphate; Glycerol 3-phosphate; Hydrogen Ion; Isooctadecanoyl-CoA; Isopentadecanoyl-CoA; LysoPA(i-15:0/0:0); NAD; NADH; PG(16:0/16:0); Phosphate; Pyrophosphate; Water

Description:
Cardiolipin (CL) is an important component of the inner mitochondrial membrane where it constitutes about 20% of the total lipid composition. It is essential for the optimal function of numerous enzymes that are involved in mitochondrial energy metabolism (Wikipedia). Cardiolipin biosynthesis occurs mainly in the mitochondria, but there also exists an alternative synthesis route for CDP-diacylglycerol that takes place in the endoplasmic reticulum. This second route may supplement this pathway. All membrane-localized enzymes are coloured dark green in the image. First, dihydroxyacetone phosphate (or glycerone phosphate) from glycolysis is used by the cytosolic enzyme glycerol-3-phosphate dehydrogenase [NAD(+)] to synthesize sn-glycerol 3-phosphate. Second, the mitochondrial outer membrane enzyme glycerol-3-phosphate acyltransferase esterifies an acyl-group to the sn-1 position of sn-glycerol 3-phosphate to form 1-acyl-sn-glycerol 3-phosphate (lysophosphatidic acid or LPA). Third, the enzyme 1-acyl-sn-glycerol-3-phosphate acyltransferase converts LPA into phosphatidic acid (PA or 1,2-diacyl-sn-glycerol 3-phosphate) by esterifying an acyl-group to the sn-2 position of the glycerol backbone. PA is then transferred to the inner mitochondrial membrane to continue cardiolipin synthesis. Fourth, magnesium-dependent phosphatidate cytidylyltransferase catalyzes the conversion of PA into CDP-diacylglycerol. Fifth, CDP-diacylglycerol--glycerol-3-phosphate 3-phosphatidyltransferase synthesizes phosphatidylglycerophosphate (PGP). Sixth, phosphatidylglycerophosphatase and protein-tyrosine phosphatase dephosphorylates PGP to form phosphatidylglycerol (PG). Last, cardiolipin synthase catalyzes the synthesis of cardiolipin by transferring a phosphatidyl group from a second CDP-diacylglycerol to PG. It requires a divalent metal cation cofactor.